Path2Models BMID000000141240: Zeatin biosynthesis
Organism: Moorella thermoacetica (strain ATCC 39073)
1 reaction and 1 gene.
The model assigns no subsystems; reactions are grouped by the KEGG pathway of their KEGG reaction, so a group may be only a fragment of its pathway. Arrows are two-way because the pipeline did not curate directions.

1. delta2-isopentenyl-diphosphate:tRNA isopentenyltransferase (MNXR59223_i), EC 2.5.1.75, 2.5.1.8
   Dimethylallyl diphosphate + polynucleotide <-> diphosphate(3-) + tRNA containing 6-isopentenyladenosine  (intracellular)
   Genes: Moth_1115